Taurine and hypotaurine metabolism - Cellulomonas sp. ATA003
KEGG pathway cela00430
Organism: Cellulomonas sp. ATA003 (Prokaryotes > Bacteria > Actinomycetota > Cellulomonas)
Genes are placed on KEGG's reference pathway by orthology. The organism may not use every step.
Only part of this genome's gene assignments is listed here.
Class: Metabolism > Metabolism of other amino acids

[Reactions]
  Acetyl-CoA <=> Acetyl phosphate. Acetyl-CoA + Orthophosphate <=> CoA + Acetyl phosphate (R00230, EC 2.3.1.8). Catalysed by phosphate acetyltransferase: pta (REH70_01790).
